One subsystem of LPL_RA10 (Devlin-Moyer/macaw), a genome-scale metabolic model of Lactiplantibacillus plantarum WCFS1: 4 reactions and 5 genes.

1. alpha-phosphoglucomutase, EC 5.4.2.2
   alpha-D-glucopyranose 1-phosphate ⇌ D-glucose-6-phosphate  (system)
   Genes: lp_0764

2. phosphoglucose isomerase;glucose-6-phosphate isomerase;Glucose-6-phosphate isomerase;glucose 6-phosphate isomerase;phosphohexose isomerase, EC 5.3.1.9
   D-glucose-6-phosphate ⇌ beta-D-fructofuranose 6-phosphate  (system)
   Genes: lp_2502

3. UDP-glucose pyrophosphorylase;UTP-glucose-1-phosphate uridylyltransferase;UTP:glucose-1-phosphate uridylyltransferase;UDP-galactose/glucose pyrophosphorylase;UDP-D-glucose pyrophosphorylase;UTP--glucose-1-phosphate uridylyltransferase;UTPmdashglucose-1-phosphate uridylyltransferase, EC 2.7.7.64, 2.7.7.9
   alpha-D-glucopyranose 1-phosphate + H+ + UTP ⇌ UDP-alpha-D-glucose + diphosphate  (system)
   Genes: lp_0757
   Evidence: PMID 16829585

4. manno(fructo)kinase;fructokinase;ATP:D-fructose 6-phosphotransferase, EC 2.7.1.4
   ATP + beta-D-fructofuranose → ADP + beta-D-fructofuranose 6-phosphate + H+  (system)
   Genes: lp_0184 or lp_3637

Subsystem: sucrose degradation II (sucrose synthase)